Model Exported from COBRA Toolbox (emilpaulitz/PCM): Alanine, aspartate and glutamate metabolism
Organism: an organism or community that the file does not name
22 reactions and 51 genes.

reaction | equation | compartment | EC | gene rule | PMID
R01083: N6-(1,2-dicarboxyethyl)AMP AMP-lyase (fumarate-forming) | adenylo-succinate → Adenosine 5-monophosphate + Fumarate | chloroplast | 4.3.2.2 | - | -
R01086: 2-(Nomega-L-arginino)succinate arginine-lyase (fumarate-forming) | N-(L-Arginino)succinate ⇌ L-Arginine + 2 H+, proton + Fumarate | chloroplast | 4.3.2.1 | LOC120087331 | -
R00093: L-glutamate:NAD+ oxidoreductase (transaminating) | NADH + alpha-Ketoglutarate, 2-Oxoglutarate + Glutamine + H+, proton → NAD+ + 2 Glutamate | chloroplast | 1.4.1.14 | lcl_NC_052349.1_prot_XP_038893053.1_1476 or lcl_NC_052349.1_prot_XP_038893061.1_1477 | -
R00258: L-alanine:2-oxoglutarate aminotransferase | alpha-Ketoglutarate, 2-Oxoglutarate + L-Alanine ⇌ Pyruvate + Glutamate | chloroplast | 2.6.1.2 | lcl_NC_052349.1_prot_XP_038897972.1_2830 or lcl_NC_052352.1_prot_XP_038886761.1_675 or lcl_NC_052352.1_prot_XP_038886762.1_677 or lcl_NC_052352.1_prot_XP_038886763.1_676 or lcl_NC_052355.1_prot_XP_038892672.1_1773 or lcl_NC_052355.1_prot_XP_038892673.1_1774 or lcl_NC_052355.1_prot_XP_038892675.1_1775 or lcl_NC_052355.1_prot_XP_038893048.1_1777 or lcl_NC_052357.1_prot_XP_038899959.1_263 | -
R00400: Asp aminotransferase | Oxaloacetate + L-Alanine ⇌ Pyruvate + Aspartate | chloroplast | 2.6.1.12 | lcl_NC_052352.1_prot_XP_038883998.1_34 or lcl_NC_052352.1_prot_XP_038883999.1_33 or lcl_NC_052357.1_prot_XP_038897549.1_2426 | -
R00355: L-Aspartate:2-oxoglutarate aminotransferase | alpha-Ketoglutarate, 2-Oxoglutarate + Aspartate ⇌ Glutamate + Oxaloacetate | chloroplast | 2.6.1.1 | LOC120070262 or LOC120073366 or LOC120074959 or lcl_NC_052352.1_prot_XP_038883998.1_34 or lcl_NC_052352.1_prot_XP_038883999.1_33 | -
R01072: 5-phosphoribosylamine:diphosphate phospho-alpha-D-ribosyltransferase (glutamate-amidating) | Diphosphate, Pyrophosphate + Glutamate + 5-phospho-beta-D-ribosylaminium ⇌ H2O, water + Glutamine + 5-Phosphoribosyl 1-pyrophosphate | chloroplast | 2.4.2.14 | LOC120088801 or lcl_NC_052358.1_prot_XP_038902169.1_1929 | -
R00256: L-glutamine amidohydrolase | H2O, water + Glutamine → Ammonia + Glutamate | chloroplast | 1.4.7.1, 2.6.1.85, 6.3.4.2, 6.3.5.5 | LOC120081937 or LOC120090125 or lcl_NC_052349.1_prot_XP_038893053.1_1476 or lcl_NC_052349.1_prot_XP_038893061.1_1477 or lcl_NC_052359.1_prot_XP_038903572.1_2783 | -
R00243: L-glutamate:NAD+ oxidoreductase (deaminating) | H2O, water + NAD+ + Glutamate ⇌ NADH + Ammonia + alpha-Ketoglutarate, 2-Oxoglutarate + H+, proton | chloroplast | 1.4.1.14, 1.4.1.2, 1.4.1.3 | lcl_NC_052349.1_prot_XP_038893053.1_1476 or lcl_NC_052349.1_prot_XP_038893061.1_1477 | -
R00114: L-glutamate:NADP+ oxidoreductase (transaminating) | NADPH + alpha-Ketoglutarate, 2-Oxoglutarate + Glutamine + H+, proton → NADP+ + 2 Glutamate | chloroplast | 1.4.1.13 | lcl_NC_052349.1_prot_XP_038893053.1_1476 or lcl_NC_052349.1_prot_XP_038893061.1_1477 | -
R00768: L-glutamine:D-fructose-6-phosphate isomerase (deaminating); | Glutamine + D-Fructose 6-phosphate ⇌ Glutamate + H+, proton + D-Glucosamine 6-phosphate | chloroplast | 2.6.1.16 | Potri.019G054500 | -
R01648: 4-aminobutanoate:2-oxoglutarate aminotransferase | alpha-Ketoglutarate, 2-Oxoglutarate + H+, proton + 4-Aminobutanoate ⇌ Glutamate + Succinate semialdehyde | chloroplast | 2.6.1.19 | Potri.016G018500 or Potri.006G020900 | -
R00261: L-glutamate 1-carboxy-lyase (4-aminobutanoate-forming) | Glutamate + H+, proton → CO2, carbon dioxide + 4-Aminobutanoate | chloroplast | 4.1.1.15 | Potri.T059300 or Potri.010G100500 or Potri.T059200 or Potri.008G141100 or Potri.004G075300 or Potri.004G075200 or Potri.012G039000 | -
R00149: carbon-dioxide:ammonia ligase (ADP-forming,carbamate-phosphorylating) | H2O, water + 2 Adenosine 5-triphosphate + CO2, carbon dioxide + Ammonia → 2 Adenosine 5-diphosphate + Orthophosphate + 3 H+, proton + Carbamoyl phosphate | chloroplast | 6.3.4.16 | lcl_NC_052357.1_prot_XP_038899248.1_1839 | -
R00491: aspartate racemase | Aspartate + H+, proton → D-Aspartate | chloroplast | 5.1.1.13 | Potri.003G061800 | -
R01397: carbamoyl-phosphate:L-aspartate carbamoyltransferase | Aspartate + Carbamoyl phosphate → Orthophosphate + H+, proton + N-Carbamoyl-L-aspartate | chloroplast | 2.1.3.2 | lcl_NC_052359.1_prot_XP_038905711.1_591 | -
R00713: succinate-semialdehyde:NAD+ oxidoreductase | H2O, water + NAD+ + Succinate semialdehyde → NADH + H+, proton + Succinate | chloroplast | 1.2.1.16, 1.2.1.24 | Potri.016G102000 or Potri.010G174000 or Potri.008G081900 | -
R00357: L-Aspartic acid:oxygen oxidoreductase (deaminating) | H2O, water + O2, oxygen + Aspartate → Ammonia + Hydrogen peroxide + Oxaloacetate | chloroplast | 1.4.3.16 | lcl_NC_052354.1_prot_XP_038890825.1_512 | -
R00707: (S)-1-pyrroline-5-carboxylate:NAD+ oxidoreductase | 2 H2O, water + NAD+ + (S)-1-pyrroline-5-carboxylate → NADH + Glutamate + H+, proton | chloroplast | 1.2.1.88 | lcl_NC_052356.1_prot_XP_038895291.1_1411 | -
R00578: L-aspartate:L-glutamine amido-ligase (AMP-forming) | H2O, water + Adenosine 5-triphosphate + Aspartate + Glutamine → Diphosphate, Pyrophosphate + Adenosine 5-monophosphate + Glutamate + H+, proton + L-Asparagine | chloroplast | 6.3.5.4 | - | -
R00485: L-asparagine amidohydrolase | H2O, water + L-Asparagine → Ammonia + Aspartate | chloroplast | 3.5.1.1, 3.5.1.38, 3.5.5.4 | Potri.004G199600 or Potri.006G207700 or Potri.009G161001 or Potri.016G074200 or Potri.002G122900 or Potri.014G080600 or Potri.012G063400 or Potri.014G022900 | -
R01954: L-Citrulline:L-aspartate ligase (AMP-forming) | Adenosine 5-triphosphate + Aspartate + L-Citrulline → Diphosphate, Pyrophosphate + Adenosine 5-monophosphate + N-(L-Arginino)succinate | chloroplast | 6.3.4.5 | lcl_NC_052349.1_prot_XP_038878169.1_2833 or lcl_NC_052350.1_prot_XP_038879343.1_535 | -